One subsystem of Path2Models BMID000000140309, a genome-scale metabolic model of Buchnera aphidicola subsp. Acyrthosiphon pisum (strain 5A): 2 reactions and 1 gene.
The model assigns no subsystems; reactions are grouped by the KEGG pathway of their KEGG reaction, so a group may be only a fragment of its pathway. Arrows are two-way because the pipeline did not curate directions.

1. D-glycero-beta-D-manno-heptose-7-phosphate aldose-ketose-isomerase, EC 5.3.1.28
   sedoheptulose 7-phosphate(2-) <-> D-glycero-beta-D-manno-heptose 7-phosphate  (intracellular)
   Genes: BUAP5A_245
   KEGG R05645

2. D-glycero-alpha-D-manno-heptose 7-phosphate aldose-ketose-isomerase, EC 5.3.1.28
   sedoheptulose 7-phosphate(2-) <-> D-glycero-alpha-D-manno-heptose 7-phosphate  (intracellular)
   Genes: BUAP5A_245
   KEGG R09769

Subsystem: Lipopolysaccharide biosynthesis